One subsystem of ecoli_k12_genome (kshitijtandon/fisabio-gapseq-workshop), a genome-scale metabolic model of an organism or community that the file does not name: 7 reactions and 2 genes.

1. L-Aspartate:2-oxoglutarate aminotransferase, EC 2.6.1.1
   2-Oxoglutarate + L-Aspartate <-> L-Glutamate + Oxaloacetate  (cytosol)
   Genes: NP_415448.1 or NP_418478.1

2. L-Phenylalanine:2-oxoglutarate aminotransferase, EC 2.6.1.1, 2.6.1.57, 2.6.1.27
   2-Oxoglutarate + L-Phenylalanine <-> L-Glutamate + Phenylpyruvate  (cytosol)
   Genes: NP_415448.1 or NP_418478.1

3. L-Tyrosine:2-oxoglutarate aminotransferase, EC 2.6.1.1
   2-Oxoglutarate + L-Tyrosine <-> L-Glutamate + p-hydroxyphenylpyruvate  (cytosol)
   Genes: NP_415448.1 or NP_418478.1

4. L-Cysteine:2-oxoglutarate aminotransferase, EC 2.6.1.3
   2-Oxoglutarate + L-Cysteine <-> L-Glutamate + Mercaptopyruvate  (cytosol)
   Genes: NP_415448.1 or NP_418478.1

5. L-Cysteate:2-oxoglutarate aminotransferase, EC 2.6.1.1
   2-Oxoglutarate + L-Cysteate <-> L-Glutamate + 3-Sulfopyruvate  (cytosol)
   Genes: NP_415448.1 or NP_418478.1

6. 3-Sulfino-L-alanine:2-oxoglutarate aminotransferase, EC 2.6.1.1
   2-Oxoglutarate + 3-Sulfinoalanine <-> L-Glutamate + 3-Sulfinopyruvate  (cytosol)
   Genes: NP_415448.1 or NP_418478.1

7. L-erythro-4-Hydroxyglutamate:2-oxoglutarate aminotransferase, EC 2.6.1.1
   2-Oxoglutarate + (2S,4R)-2-amino-4-hydroxypentanedioate <-> L-Glutamate + (2R)-2-hydroxy-4-oxopentanedioate  (cytosol)
   Genes: NP_415448.1 or NP_418478.1

Genes: NP_415448.1, NP_418478.1

Subsystem: (R)-cysteate degradation